Path2Models BMID000000142814: Glycerophospholipid metabolism
Organism: Escherichia coli APEC O78
30 reactions and 28 genes.
The model assigns no subsystems; reactions are grouped by the KEGG pathway of their KEGG reaction, so a group may be only a fragment of its pathway. Arrows are two-way because the pipeline did not curate directions.

1. CDP-diacylglycerol:L-serine 3-phosphatidyltransferase (MNXR58187_i), EC 2.7.8.8
   H(+) + CMP + 3-sn-phosphatidyl-L-serine ⇌ a CDP-diacylglycerol + L-serine  (intracellular)
   Genes: APECO78_16670

2. CTP:phosphatidate cytidyltransferase (MNXR5890_i), EC 2.7.7.41
   H(+) + diphosphate(3-) + a CDP-diacylglycerol ⇌ H(+) + a 1,2-diacylglycerol-3-phosphate + CTP(3-)  (intracellular)
   Genes: APECO78_04305 or APECO78_10755

3. acyl-CoA:1-acyl-sn-glycerol-3-phosphate 2-O-acyltransferase (MNXR7806_i), EC 2.3.1.51
   a 1,2-diacylglycerol-3-phosphate + CoA ⇌ 1-acyl-sn-glycerol 3-phosphate + acyl-CoA  (intracellular)
   Genes: APECO78_18870

4. acyl-CoA:sn-glycerol-3-phosphate 1-O-acyltransferase (MNXR6027_i), EC 2.3.1.15
   CoA + 1-acyl-sn-glycerol 3-phosphate ⇌ acyl-CoA + sn-glycerol 3-phosphate(2-)  (intracellular)
   Genes: APECO78_01025 or APECO78_09410 or APECO78_19105

5. sn-Glycero-3-phosphoethanolamine glycerophosphohydrolase (MNXR2803_i), EC 3.1.4.2, 3.1.4.46
   H2O + sn-glycero-3-phosphoethanolamine zwitterion ⇌ H(+) + ethanolamine + sn-glycerol 3-phosphate(2-)  (intracellular)
   Genes: APECO78_15030 or APECO78_21015

6. ethanolamine ammonia-lyase (acetaldehyde-forming) (MNXR1921_i), EC 4.3.1.7
   NH4(+) + acetaldehyde ⇌ ethanolamine  (intracellular)
   Genes: APECO78_15930 or APECO78_15935 or APECO78_15945

7. L-1-phosphatidylethanolamine:L-serine phosphatidyltransferase (MNXR57369_i), EC 2.7.8.29
   ethanolamine + 3-sn-phosphatidyl-L-serine ⇌ sn-glycero-3-phosphoethanolamine zwitterion + L-serine  (intracellular)
   Genes: APECO78_01745

8. Phosphatidylethanolamine 2-acylhydrolase (MNXR56216_i), EC 3.1.1.4
   H2O + sn-glycero-3-phosphoethanolamine zwitterion ⇌ H(+) + fatty acid anion + 1-acyl-sn-glycero-3-phosphoethanolamine  (intracellular)
   Genes: APECO78_22935

9. Phosphatidylcholine 1-acylhydrolase (MNXR56256_i), EC 3.1.1.32
   H(+) + 2-acylglycerophosphocholine + fatty acid anion ⇌ H(+) + a 1,2-diacyl-sn-glycero-3-phosphocholine + H2O  (intracellular)
   Genes: APECO78_22935

10. Phosphatidylcholine 2-acylhydrolase (MNXR59236_i), EC 3.1.1.4
   H(+) + fatty acid anion + 1-acylglycerophosphocholine ⇌ H(+) + a 1,2-diacyl-sn-glycero-3-phosphocholine + H2O  (intracellular)
   Genes: APECO78_22935

11. Phosphatidylserine 1-acylhydrolase (MNXR59587_i), EC 3.1.1.32
   H2O + 3-sn-phosphatidyl-L-serine ⇌ 2-acyl-sn-glycero-3-phosphoserine + fatty acid anion  (intracellular)
   Genes: APECO78_22935

12. Phosphatidylethanolamine 1-acylhydrolase (MNXR56235_i), EC 3.1.1.32
   H2O + sn-glycero-3-phosphoethanolamine zwitterion ⇌ H(+) + fatty acid anion + 2-acyl-sn-glycero-3-phosphoethanolamine  (intracellular)
   Genes: APECO78_22935

13. 1-Acyl-sn-glycero-3-phosphoethanolamine aldehydohydrolase (MNXR56242_i), EC 3.1.1.5
   H2O + 1-acyl-sn-glycero-3-phosphoethanolamine ⇌ H(+) + sn-glycero-3-phosphoethanolamine zwitterion + fatty acid anion  (intracellular)
   Genes: APECO78_22955

14. L-2-Lysophosphatidylethanolamine aldehydohydrolase (MNXR5602_i), EC 3.1.1.5
   H2O + 2-acyl-sn-glycero-3-phosphoethanolamine ⇌ sn-glycero-3-phosphoethanolamine zwitterion + fatty acid anion  (intracellular)
   Genes: APECO78_22955

15. R02744 (MNXR56382_i), EC 3.1.1.5
   H2O + 2-acylglycerophosphocholine ⇌ H(+) + L-alpha-glycerophosphocholine + fatty acid anion  (intracellular)
   Genes: APECO78_22955

16. 1-Acyl-sn-glycero-3-phosphocholine acylhydrolase (MNXR54747_i), EC 3.1.1.4, 3.1.1.5
   H2O + 1-acylglycerophosphocholine ⇌ L-alpha-glycerophosphocholine + fatty acid anion  (intracellular)
   Genes: APECO78_22955

17. sn-Glycero-3-phosphocholine glycerophosphohydrolase (MNXR2802_i), EC 3.1.4.2, 3.1.4.46
   H2O + L-alpha-glycerophosphocholine ⇌ H(+) + sn-glycerol 3-phosphate(2-) + choline  (intracellular)
   Genes: APECO78_15030 or APECO78_21015

18. sn-Glycerol-3-phosphate:NAD+ 2-oxidoreductase (MNXR2438_i), EC 1.1.1.261, 1.1.1.8, 1.1.1.94
   H(+) + NADH(2-) + glycerone phosphate ⇌ sn-glycerol 3-phosphate(2-) + NAD(+)  (intracellular)
   Genes: APECO78_21885

19. sn-Glycerol-3-phosphate:NADP+ 2-oxidoreductase (MNXR2439_i), EC 1.1.1.261, 1.1.1.94
   H(+) + NADPH + glycerone phosphate ⇌ NADP(+) + sn-glycerol 3-phosphate(2-)  (intracellular)
   Genes: APECO78_21885

20. sn-Glycerol-3-phosphate:(acceptor) 2-oxidoreductase (MNXR55514_i), EC 1.1.5.3, 1.1.99.5
   H(+) + sn-glycerol 3-phosphate(2-) + FAD ⇌ H(+) + FADH2 + glycerone phosphate  (intracellular)
   Genes: APECO78_15040 or APECO78_15045 or APECO78_15050 or APECO78_20915

21. Phosphatidylglycerophosphate phosphohydrolase (MNXR56093_i), EC 3.1.3.27
   H2O + 3-(3-sn-phosphatidyl)-sn-glycerol 1-phosphate ⇌ sn-glycerol 3-phosphate(2-) + phosphate  (intracellular)
   Genes: APECO78_05600 or APECO78_10260

22. CDP-diacylglycerol:sn-glycerol-3-phosphate 3-phosphatidyltransferase (MNXR1099_i), EC 2.7.8.5
   H(+) + CMP + 3-(3-sn-phosphatidyl)-sn-glycerol 1-phosphate ⇌ a CDP-diacylglycerol + sn-glycerol 3-phosphate(2-)  (intracellular)
   Genes: APECO78_13340

23. CDP-diacylglycerol phosphatidylhydrolase (MNXR6664_i), EC 3.6.1.26
   H2O + a CDP-diacylglycerol ⇌ 2 H(+) + a 1,2-diacylglycerol-3-phosphate + CMP  (intracellular)
   Genes: APECO78_00345

24. ATP:1,2-diacylglycerol 3-phosphotransferase (MNXR1417_i), EC 2.7.1.107
   H(+) + a 1,2-diacylglycerol-3-phosphate + ADP ⇌ ATP + 1,2-diacyl-sn-glycerol  (intracellular)
   Genes: APECO78_01030

25. 1,2-diacyl-sn-glycerol 3-phosphate phosphohydrolase (MNXR4097_i), EC 3.1.3.4, 3.1.3.81
   1,2-diacyl-sn-glycerol + phosphate ⇌ a 1,2-diacylglycerol-3-phosphate + H2O  (intracellular)
   Genes: APECO78_01030

26. CTP:1,2-diacyl-sn-glycerol 3-phosphotransferase (MNXR61271_i), EC 2.7.1.174
   H(+) + a 1,2-diacylglycerol-3-phosphate + CDP ⇌ 1,2-diacyl-sn-glycerol + CTP(3-)  (intracellular)
   Genes: APECO78_01030

27. CDP-diacylglycerol:phosphatidylglycerol 3-phosphatidyltransferase (MNXR59314_i), EC 2.7.8.-, 2.7.8.5
   H(+) + CMP + a cardiolipin ⇌ a CDP-diacylglycerol + sn-glycerol 3-phosphate(2-)  (intracellular)
   Genes: APECO78_07615 or APECO78_10105

28. R07390 (MNXR56282_i), EC 2.7.8.-
   alditol + a cardiolipin ⇌ 2 sn-glycerol 3-phosphate(2-)  (intracellular)
   Genes: APECO78_07615 or APECO78_10105

29. Phsophatidyl-L-serine carboxy-lyase (MNXR56304_i), EC 4.1.1.65
   H(+) + 3-sn-phosphatidyl-L-serine ⇌ CO(2) + sn-glycero-3-phosphoethanolamine zwitterion  (intracellular)
   Genes: APECO78_01745

30. 2-Acyl-sn-glycero-3-phosphoethanolamine O-acyltransferase (MNXR59726_i), EC 2.3.1.40
   2-acyl-sn-glycero-3-phosphoethanolamine + acyl-[acyl-carrier protein] ⇌ sn-glycero-3-phosphoethanolamine zwitterion + holo-[acyl-carrier protein]  (intracellular)
   Genes: APECO78_17790